# Cardiolipin Biosynthesis CL(22:5(4Z,7Z,10Z,13Z,16Z)/18:0/22:5(4Z,7Z,10Z,13Z,16Z)/20:4(5Z,8Z,11Z,14Z)) (SMP0072292, PW073308)

Organism: Mus musculus
Category: Metabolic

## Summary
Cardiolipin (CL) is an important component of the inner mitochondrial membrane where it constitutes about 20% of the total lipid composition. It is essential for the optimal function of numerous enzymes that are involved in mitochondrial energy metabolism (Wikipedia). Cardiolipin biosynthesis occurs mainly in the mitochondria, but there also exists an alternative synthesis route for CDP-diacylglycerol that takes place in the endoplasmic reticulum. This second route may supplement this pathway. All membrane-localized enzymes are coloured dark green in the image. First, dihydroxyacetone phosphate (or glycerone phosphate) from glycolysis is used by the cytosolic enzyme glycerol-3-phosphate dehydrogenase [NAD(+)] to synthesize sn-glycerol 3-phosphate. Second, the mitochondrial outer membrane enzyme glycerol-3-phosphate acyltransferase esterifies an acyl-group to the sn-1 position of sn-glycerol 3-phosphate to form 1-acyl-sn-glycerol 3-phosphate (lysophosphatidic acid or LPA). Third, the enzyme 1-acyl-sn-glycerol-3-phosphate acyltransferase converts LPA into phosphatidic acid (PA or 1,2-diacyl-sn-glycerol 3-phosphate) by esterifying an acyl-group to the sn-2 position of the glycerol backbone. PA is then transferred to the inner mitochondrial membrane to continue cardiolipin synthesis. Fourth, magnesium-dependent phosphatidate cytidylyltransferase catalyzes the conversion of PA into CDP-diacylglycerol. Fifth, CDP-diacylglycerol--glycerol-3-phosphate 3-phosphatidyltransferase synthesizes phosphatidylglycerophosphate (PGP). Sixth, phosphatidylglycerophosphatase and protein-tyrosine phosphatase dephosphorylates PGP to form phosphatidylglycerol (PG). Last, cardiolipin synthase catalyzes the synthesis of cardiolipin by transferring a phosphatidyl group from a second CDP-diacylglycerol to PG. It requires a divalent metal cation cofactor.

## Steps
1. NADH + Dihydroxyacetone phosphate + Hydrogen Ion => NAD + Glycerol 3-phosphate; catalysed by Glycerol-3-phosphate dehydrogenase [NAD(+)], cytoplasmic (Gpd1)
2. Osbondoyl-CoA + Glycerol 3-phosphate => Coenzyme A + LPA(22:5(4Z,7Z,10Z,13Z,16Z)/0:0); catalysed by Glycerol-3-phosphate acyltransferase 1, mitochondrial (Gpam)
3. Stearoyl-CoA + LPA(22:5(4Z,7Z,10Z,13Z,16Z)/0:0) => Coenzyme A + PA(22:5(4Z,7Z,10Z,13Z,16Z)/18:0); catalysed by 1-acyl-sn-glycerol-3-phosphate acyltransferase epsilon (Agpat5)
4. Transport: PA(22:5(4Z,7Z,10Z,13Z,16Z)/18:0) [Mitochondrial Outer Membrane] => PA(22:5(4Z,7Z,10Z,13Z,16Z)/18:0) [Mitochondrial Inner Membrane]
5. Cytidine triphosphate + PA(22:5(4Z,7Z,10Z,13Z,16Z)/18:0) => CDP-DG(22:5(4Z,7Z,10Z,13Z,16Z)/18:0) + Pyrophosphate; catalysed by Phosphatidate cytidylyltransferase 2 (Cds2); EC 2.7.7.41
6. CDP-DG(22:5(4Z,7Z,10Z,13Z,16Z)/18:0) + Glycerol 3-phosphate => Cytidine monophosphate + PGP(22:5(4Z,7Z,10Z,13Z,16Z)/18:0); catalysed by CDP-diacylglycerol--glycerol-3-phosphate 3-phosphatidyltransferase, mitochondrial (Pgs1); EC 2.7.8.5
7. PGP(22:5(4Z,7Z,10Z,13Z,16Z)/18:0) + Water => PG(22:5(4Z,7Z,10Z,13Z,16Z)/18:0) + Phosphate; catalysed by Phosphatidylglycerophosphatase and protein-tyrosine phosphatase 1 (Ptpmt1)
8. CDP-DG(22:5(4Z,7Z,10Z,13Z,16Z)/20:4(5Z,8Z,11Z,14Z)) + PG(22:5(4Z,7Z,10Z,13Z,16Z)/18:0) => Cytidine monophosphate + CL(22:5(4Z,7Z,10Z,13Z,16Z)/18:0/22:5(4Z,7Z,10Z,13Z,16Z)/20:4(5Z,8Z,11Z,14Z)); catalysed by Cardiolipin synthase (CMP-forming) (Crls1)

## Linked pathways
Glycolysis via Dihydroxyacetone phosphate

## Proteins
Glycerol-3-phosphate acyltransferase 1, mitochondrial (Gpam, Q61586); Phosphatidylglycerophosphatase and protein-tyrosine phosphatase 1 (Ptpmt1, Q66GT5); CDP-diacylglycerol--glycerol-3-phosphate 3-phosphatidyltransferase, mitochondrial (Pgs1, Q8BHF7); Phosphatidate cytidylyltransferase 2 (Cds2, Q99L43); 1-acyl-sn-glycerol-3-phosphate acyltransferase epsilon (Agpat5, Q9D1E8); Cardiolipin synthase (CMP-forming) (Crls1, Q80ZM8); Glycerol-3-phosphate dehydrogenase [NAD(+)], cytoplasmic (Gpd1, P13707)

## Metabolites
CDP-DG(22:5(4Z,7Z,10Z,13Z,16Z)/18:0); CDP-DG(22:5(4Z,7Z,10Z,13Z,16Z)/20:4(5Z,8Z,11Z,14Z)); CL(22:5(4Z,7Z,10Z,13Z,16Z)/18:0/22:5(4Z,7Z,10Z,13Z,16Z)/20:4(5Z,8Z,11Z,14Z)); Coenzyme A; Cytidine monophosphate; Cytidine triphosphate; Dihydroxyacetone phosphate; Glycerol 3-phosphate; Hydrogen Ion; LPA(22:5(4Z,7Z,10Z,13Z,16Z)/0:0); NAD; NADH; Osbondoyl-CoA; PA(22:5(4Z,7Z,10Z,13Z,16Z)/18:0); PG(22:5(4Z,7Z,10Z,13Z,16Z)/18:0); PGP(22:5(4Z,7Z,10Z,13Z,16Z)/18:0); Phosphate; Pyrophosphate; Stearoyl-CoA; Water